A KEGG organism pathway
Organism: Streptococcus iniae ISET0901 (Prokaryotes > Bacteria > Bacilli > Streptococcus)
The steps and any description are KEGG's general ones. This genome's genes are matched to them by orthology.

[Interactions and regulation (reference wiring, genes placed by orthology)]
- DQ08_00055 [ampC] inhibits beta-Lactam antibiotics.
- beta-Lactam antibiotics inhibits DQ08_07815 [mrcA], DQ08_00715 [pbp1b], DQ08_02905 [pbp2B] and DQ08_07875 [pbp2X].
- beta-Lactam antibiotics indirectly activates DQ08_08975 [oppA] group (DQ08_08975 [oppA], DQ08_02090 [oppA], DQ08_06360 [oppA], DQ08_08970 [oppB], DQ08_02095 [oppB], DQ08_08965 [oppC], DQ08_02100 [oppC], DQ08_08960 [oppD], DQ08_08955 [oppF], DQ08_02110 [oppF]).
- DQ08_08975 [oppA] group indirectly activates DQ08_03250 [nagZ].
- DQ08_03005 [penP] inhibits beta-Lactam antibiotics.

[Genes]
- DQ08_03250: beta-hexosaminidase [K01207; EC 3.2.1.52]
- DQ08_00055: beta-lactamase [K01467; EC 3.5.2.6]
- DQ08_08975: ABC transporter substrate-binding protein [K15580]
- DQ08_02090: peptide ABC transporter ATP-binding protein [K15580]
- DQ08_06360: ABC transporter substrate-binding protein [K15580]
- DQ08_08970: peptide ABC transporter permease [K15581]
- DQ08_02095: peptide ABC transporter permease [K15581]
- DQ08_08965: peptide ABC transporter permease [K15582]
- DQ08_02100: peptide ABC transporter permease [K15582]
- DQ08_08960: peptide ABC transporter ATP-binding protein [K15583]
- DQ08_08955: peptide ABC transporter substrate-binding protein [K10823]
- DQ08_02110: peptide ABC transporter ATP-binding protein [K10823]
- DQ08_03005: D-Ala-D-Ala carboxypeptidase [K17836; EC 3.5.2.6]
- DQ08_07815: penicillin-binding protein [K05366; EC 2.4.99.28, 3.4.16.4]
- DQ08_00715: transglycosylase [K03693]
- DQ08_02905: penicillin-binding protein [K00687]
- DQ08_07875: penicillin-binding protein [K12556]

This pathway is beta-Lactam resistance - Streptococcus iniae ISET0901.
KEGG pathway siq01501
Class: Human Diseases > Drug resistance: antimicrobial
